Purine synthesis in Eubacterium biforme DSM 3989
Subsystem of AGORA 1.03 Eubacterium biforme DSM 3989, a genome-scale metabolic model of Eubacterium biforme DSM 3989. It holds 11 reactions and 10 genes.

- N6-(1,2-Dicarboxyethyl)-AMP ⇌ AMP + Fumarate in the cytosol. adenylsuccinate lyase (EC 4.3.2.2), encoded by 518637.5.peg.1282.
- (S)-2-[5-Amino-1-(5-phospho-D-ribosyl)imidazole-4-carboxamido]succinate ⇌ 5-Amino-1-(5-Phospho-D-ribosyl)imidazole-4-carboxamide + Fumarate in the cytosol. adenylosuccinate lyase (EC 4.3.2.2), encoded by 518637.5.peg.1282.
- 10-Formyltetrahydrofolate + 5-Amino-1-(5-Phospho-D-ribosyl)imidazole-4-carboxamide ⇌ 5-Formamido-1-(5-phospho-D-ribosyl)imidazole-4-carboxamide + 5,6,7,8-Tetrahydrofolate in the cytosol. Phosphoribosylaminoimidazolecarboxamide Formyltransferase (EC 2.1.2.3), encoded by 518637.5.peg.1659.
- H2O + IMP ⇌ 5-Formamido-1-(5-phospho-D-ribosyl)imidazole-4-carboxamide in the cytosol. IMP Cyclohydrolase (EC 2.1.2.3, 3.5.4.10), encoded by 518637.5.peg.1659.
- L-glutamine + H2O + 5-Phospho-alpha-D-ribose 1-diphosphate → L-glutamate(1-) + Diphosphate + 5-Phospho-beta-D-ribosylamine in the cytosol. Glutamine Phosphoribosyldiphosphate Amidotransferase (EC 2.4.2.14), encoded by 518637.5.peg.1662 or 518637.5.peg.1974.
- ATP + Glycine + 5-Phospho-beta-D-ribosylamine → ADP + N1-(5-Phospho-D-ribosyl)glycinamide + H+ + phosphate in the cytosol. phosphoribosylglycinamide synthetase, encoded by 518637.5.peg.1957.
- 10-Formyltetrahydrofolate + N1-(5-Phospho-D-ribosyl)glycinamide → N2-Formyl-N1-(5-phospho-D-ribosyl)glycinamide + H+ + 5,6,7,8-Tetrahydrofolate in the cytosol. phosphoribosylglycinamide formyltransferase, irreversible, encoded by 518637.5.peg.1660.
- ATP + N2-Formyl-N1-(5-phospho-D-ribosyl)glycinamide + L-glutamine + H2O → ADP + 2-(Formamido)-N1-(5-phospho-D-ribosyl)acetamidine + L-glutamate(1-) + H+ + phosphate in the cytosol. Phosphoribosylformylglycinamidine Synthase (EC 6.3.5.3), encoded by 518637.5.peg.1663.
- ATP + 2-(Formamido)-N1-(5-phospho-D-ribosyl)acetamidine → ADP + 5-amino-1-(5-phospho-D-ribosyl)imidazole + 2 H+ + phosphate in the cytosol. phosphoribosylaminoimidazole synthase (EC 6.3.3.1), encoded by 518637.5.peg.1661.
- 5-amino-1-(5-phospho-D-ribosyl)imidazole + ATP + Bicarbonate → 5-amino-1-(5-phospho-D-ribosyl)imidazole-4-carboxylate + ADP + H+ + phosphate in the cytosol. Phosphoribosylaminoimidazole carboxylase, encoded by 518637.5.peg.1664.
- 5-amino-1-(5-phospho-D-ribosyl)imidazole-4-carboxylate + L-aspartate(1-) + ATP → (S)-2-[5-Amino-1-(5-phospho-D-ribosyl)imidazole-4-carboxamido]succinate + ADP + H+ + phosphate in the cytosol. phosphoribosylaminoimidazolesuccinocarboxamide synthase (EC 6.3.2.6), encoded by 518637.5.peg.1685.